A KEGG organism pathway
Organism: Neisseria meningitidis alpha710 (serogroup B) (Prokaryotes > Bacteria > Betaproteobacteria > Neisseria)
Genes are placed on KEGG's reference pathway by orthology. The organism may not use every step.

Reactions:
* di-trans,poly-cis-Undecaprenyl diphosphate => di-trans,poly-cis-Undecaprenyl phosphate. di-trans,poly-cis-Undecaprenyl diphosphate + H2O <=> di-trans,poly-cis-Undecaprenyl phosphate + Orthophosphate (R05627, EC 3.6.1.27). Catalysed by undecaprenyl-diphosphatase: bacA (NMBB_0450).
* UDP-N-acetyl-alpha-D-glucosamine => UDP-2-acetamido-4-dehydro-2,6-dideoxyglucose. UDP-N-acetyl-alpha-D-glucosamine <=> UDP-2-acetamido-4-dehydro-2,6-dideoxyglucose + H2O (R10266, EC 4.2.1.135). Catalysed by UDP-N-acetylglucosamine 4,6-dehydratase: NMBB_2079.

The pathway described above: Teichoic acid biosynthesis - Neisseria meningitidis alpha710 (serogroup B)
KEGG pathway nmp00552
Class: Metabolism > Glycan biosynthesis and metabolism

Teichoic acids (TAs) are a class of cell surface glycopolymers found in the cell wall of Gram-positive bacteria. They are anionic polymers consisting of glycerol phosphate (GroP) or ribitol phosphate (RboP) repeat units linked by phosphodiester bonds. There are two types of teichoic acids: wall teichoic acid (WTA), which is attached to peptidoglycan by a disaccharide linkage unit, and lipoteichoic acid (LTA), which is attached to the plasma membrane by the Glc-DAG anchor. The repat units of both WTA and LTA may further be modified by glycosyl residues and/or D-alanine esters, generating structural variations.
